Cardiolipin Biosynthesis CL(18:1(9Z)/14:0/20:5(5Z,8Z,11Z,14Z,17Z)/22:5(4Z,7Z,10Z,13Z,16Z)) (SMP0291436)

Organism: Mus musculus
Category: Metabolite Pathway / Metabolic

Reactions among these elements:
1. Dihydroxyacetone phosphate + NADH => Glycerol 3-phosphate + NAD; catalysed by Glycerol-3-phosphate dehydrogenase [NAD(+)], cytoplasmic (Gpd1)
2. Oleoyl-CoA + Glycerol 3-phosphate => Coenzyme A + LysoPA(18:1(9Z)/0:0); catalysed by Glycerol-3-phosphate acyltransferase (Gpam), glycerol-3-phosphate acyltransferase

Proteins:
Glycerol-3-phosphate dehydrogenase [NAD(+)], cytoplasmic (Gpd1, P13707); Glycerol-3-phosphate dehydrogenase [NAD(+)], cytoplasmic (Gpd1, Q5DTS5); 1-Acyl-sn-glycerol-3-phosphate acyltransferase epsilon (Agpat5, Q9D1E8); 1-acyl-sn-glycerol-3-phosphate acyltransferase epsilon (Agpat5, Q8CGN6); Phosphatidate cytidylyltransferase 2 (Cds2, Q99L43); Phosphatidate cytidylyltransferase 2 (Cds2, Q6NSU1); CDP-diacylglycerol--glycerol-3-phosphate 3-phosphatidyltransferase, mitochondrial (Pgs1, Q8BHF7); CDP-diacylglycerol--glycerol-3-phosphate 3-phosphatidyltransferase, mitochondrial (Pgs1, Q8R4R7); Phosphatidylglycerophosphatase and protein-tyrosine phosphatase 1 (Ptpmt1, Q66GT5); Phosphatidylglycerophosphatase and protein-tyrosine phosphatase 1 (Ptpmt1, Q9D622); Glycerol-3-phosphate acyltransferase

Genes in the diagram:
Gpam

Metabolites:
CDP-DG(18:1(9Z)/14:0); Coenzyme A; Cytidine monophosphate; Cytidine triphosphate; Dihydroxyacetone phosphate; Glycerol 3-phosphate; Hydrogen Ion; LysoPA(18:1(9Z)/0:0); NAD; NADH; Oleoyl-CoA; PA(18:1(9Z)/14:0); PG(16:0/16:0); PGP(18:1(9Z)/14:0); Phosphate; Pyrophosphate; Tetradecanoyl-CoA ; Water

Description:
Cardiolipin (CL) is an important component of the inner mitochondrial membrane where it constitutes about 20% of the total lipid composition. It is essential for the optimal function of numerous enzymes that are involved in mitochondrial energy metabolism (Wikipedia). Cardiolipin biosynthesis occurs mainly in the mitochondria, but there also exists an alternative synthesis route for CDP-diacylglycerol that takes place in the endoplasmic reticulum. This second route may supplement this pathway. All membrane-localized enzymes are coloured dark green in the image. First, dihydroxyacetone phosphate (or glycerone phosphate) from glycolysis is used by the cytosolic enzyme glycerol-3-phosphate dehydrogenase [NAD(+)] to synthesize sn-glycerol 3-phosphate. Second, the mitochondrial outer membrane enzyme glycerol-3-phosphate acyltransferase esterifies an acyl-group to the sn-1 position of sn-glycerol 3-phosphate to form 1-acyl-sn-glycerol 3-phosphate (lysophosphatidic acid or LPA). Third, the enzyme 1-acyl-sn-glycerol-3-phosphate acyltransferase converts LPA into phosphatidic acid (PA or 1,2-diacyl-sn-glycerol 3-phosphate) by esterifying an acyl-group to the sn-2 position of the glycerol backbone. PA is then transferred to the inner mitochondrial membrane to continue cardiolipin synthesis. Fourth, magnesium-dependent phosphatidate cytidylyltransferase catalyzes the conversion of PA into CDP-diacylglycerol. Fifth, CDP-diacylglycerol--glycerol-3-phosphate 3-phosphatidyltransferase synthesizes phosphatidylglycerophosphate (PGP). Sixth, phosphatidylglycerophosphatase and protein-tyrosine phosphatase dephosphorylates PGP to form phosphatidylglycerol (PG). Last, cardiolipin synthase catalyzes the synthesis of cardiolipin by transferring a phosphatidyl group from a second CDP-diacylglycerol to PG. It requires a divalent metal cation cofactor.

References:
PMID 3027100, PMID 3755721, PMID 3015943, PMID 1721057, PMID 16682971, PMID 16141072